Vitamin B12 metabolism in Escherichia coli DEC13C
Subsystem of AGORA2 Escherichia coli DEC13C, a genome-scale metabolic model of Escherichia coli DEC13C, version 2.01. It holds 21 reactions and 14 genes.

1. adenosylcobinamide amidohydrolase, EC 3.5.1.90
   adenosyl-cobyric acid + 1-Aminopropan-2-ol <=> Adenosyl cobinamide + H2O  (cytosol)
   Genes: WP_001307158.1

2. Adenosyl cobinamide kinase, EC 2.7.1.156
   Adenosyl cobinamide + ATP => Adenosyl cobinamide phosphate + ADP + H+  (cytosol)
   Genes: BC76_RS12880 or (BC76_RS23545 or WP_000951778.1)

3. Adenosyl cobinamide phosphate guanyltransferase, EC 2.7.1.156
   Adenosyl cobinamide phosphate + GTP + H+ => Adenosine-GDP-cobinamide + Diphosphate  (cytosol)
   Genes: 868198.3.2555_35.peg

4. Adenosylcobalamin 5-phosphate synthase, EC 3.1.3.73
   Adenosine-GDP-cobinamide + N1-(alpha-D-ribosyl)-5,6-dimethylbenzimidazole => Adenosylcobalamin + GMP + H+  (cytosol)
   Genes: 868198.3.2554_37.peg

5. cob(I)alamin adenosyltransferase, EC 2.5.1.17
   ATP + Cob(I)alamin + H+ <=> Adenosylcobalamin + triphosphate(5-)  (cytosol)

6. Cobinamide adenyltransferase, EC 2.5.1.17
   ATP + Cobinamide + H+ <=> Adenosyl cobinamide + triphosphate(5-)  (cytosol)
   Genes: BC76_RS16765

7. Adenosyl cobinamide kinase (GTP), EC 2.7.1.156
   Adenosyl cobinamide + GTP => Adenosyl cobinamide phosphate + GDP + H+  (cytosol)
   Genes: BC76_RS12880 or (WP_000951778.1 or BC76_RS23545)

8. adenosylcobinamide-phosphate synthase, EC 6.3.1.10
   adenosyl-cobyric acid + 1-Aminopropan-2-ol + ATP => Adenosyl cobinamide + ADP + H+ + phosphate  (cytosol)
   Genes: 868198.3.1405.peg

9. adenosylcobinamide-phosphate synthase, EC 6.3.1.10
   adenosyl-cobyric acid + D-1-Aminopropan-2-ol O-phosphate + ATP => Adenosyl cobinamide phosphate + ADP + H+ + phosphate  (cytosol)
   Genes: 868198.3.1405.peg

10. precorrin-4 C11-methyltransferase, EC 2.1.1.133
   S-Adenosyl-L-methionine + cobalt-precorrin 4 => S-Adenosyl-L-homocysteine + cobalt-precorrin 5 + H+  (cytosol)

11. S adenosyl L methionine precorrin 1 C methyltransferase
   S-Adenosyl-L-methionine + Precorrin 1 <=> S-Adenosyl-L-homocysteine + dihydrosirohydrochlorin  (cytosol)
   Genes: BC76_RS05610

12. S adenosyl L methionine uroporphyrinogen III C methyltransferase
   S-Adenosyl-L-methionine + Uroporphyrinogen III <=> S-Adenosyl-L-homocysteine + H+ + Precorrin 1  (cytosol)
   Genes: BC76_RS05610

13. sirohydrochlorin dehydrogenase (NAD), EC 1.3.1.76, 2.1.1.107
   dihydrosirohydrochlorin + NAD+ => H+ + NADH + sirohydrochlorin  (cytosol)
   Genes: 868198.3.4095_1_2.peg or 868198.3.4095_1_2.peg

14. sirohydrochlorin ferrochelatase, EC 2.1.1.107, 1.3.1.76, 4.99.1.4
   Fe2+ + sirohydrochlorin => 3 H+ + Siroheme  (cytosol)
   Genes: BC76_RS05610

15. precorrin-5 C1-methyltransferase, EC 2.1.1.-
   S-Adenosyl-L-methionine + cobalt-precorrin 5 + H2O => Acetaldehyde + S-Adenosyl-L-homocysteine + cobalt-precorrin 6 + H+  (cytosol)

16. Oxygen Independent coproporphyrinogen-III oxidase, EC 1.3.99.22
   2 S-Adenosyl-L-methionine + Coproporphyrinogen III => 2 CO2 + 2 5-Deoxyadenosine + 2 L-methionine + Protoporphyrinogen IX  (cytosol)
   Genes: BC76_RS03125

17. protoporphyrinogen oxidase (anaerobic), EC 1.3.3.4
   3 Fumarate + Protoporphyrinogen IX => Protoporphyrin + 3 Succinate  (cytosol)
   Genes: BC76_RS03210

18. cob(II)yrinic acid a,c-diamide reductase, EC 1.16.8.1
   2 Cob(II)yrinate a,c diamide + NADH => 2 Cob(I)yrinate a,c diamide + H+ + NAD+  (cytosol)

19. cob(I)yrinic acid a,c-diamide adenosyltransferase, EC 2.5.1.17
   ATP + Cob(I)yrinate a,c diamide + H+ => Adenosyl cobyrinate diamide + triphosphate(5-)  (cytosol)
   Genes: 868198.3.1685_29.peg

20. L threonine kinase, EC 2.7.1.177
   ATP + L-threonine => ADP + H+ + L-Threonine O-3-phosphate  (cytosol)

21. alpha-ribazole 5-phosphate phosphatase, EC 3.1.3.-
   N1-(5-Phospho-alpha-D-ribosyl)-5,6-dimethylbenzimidazole + H2O => phosphate + N1-(alpha-D-ribosyl)-5,6-dimethylbenzimidazole  (cytosol)
   Genes: BC76_RS20890

Genes: 868198.3.2555_35.peg, WP_001307158.1, 868198.3.1405.peg, BC76_RS12880, BC76_RS23545, WP_000951778.1, 868198.3.2554_37.peg, BC76_RS16765, BC76_RS03125, 868198.3.1685_29.peg, BC76_RS05610, BC76_RS03210, BC76_RS20890, 868198.3.4095_1_2.peg